One subsystem of AGORA2 Klebsiella pneumoniae subsp pneumoniae KPNIH23, a genome-scale metabolic model of Klebsiella pneumoniae subsp pneumoniae KPNIH23, version 2.01: 211 reactions and 93 genes (part 2 of 2).
Reactions are grouped by the subsystem they have in other AGORA2 strains.

- CDP-1,2-dianteisoheptadecanoylglycerol (14-methyl-hexadecanoyl, anteiso-C17) + L-serine => CMP + H+ + Phosphatidylserine (14-methyl-hexadecanoyl, anteiso-C17) in the cytoplasm. anteisoheptadecanoyl-CDPdiacylglycerol-serine O-phosphatidyltransferase (EC 2.7.8.8), encoded by KPNIH23_RS02600. MetaNetX MNXR28684.
- H+ + Phosphatidylserine (14-methyl-hexadecanoyl, anteiso-C17) => CO2 + Phosphatidylethanolamine (14-methyl-hexadecanoyl, anteiso-C17) in the cytoplasm. anteisoheptadecanoyl-phosphatidylserine decarboxylase (EC 4.1.1.65), encoded by KPNIH23_RS21260. MetaNetX MNXR28690.
- Glycerol 3-phosphate + H+ + fa1coa,Iso-C14:0 CoA Isotetradecanoyl-CoA => 1-isotetradecanoyl-sn-glycerol 3-phosphate (12-methyl-tridecanoyl, iso-C14) + CoA in the cytoplasm. isotetradecanoyl-glycerol-3-phosphate O-acyltransferase (EC 2.3.1.15), encoded by KPNIH23_RS18585 or WP_002916866.1 or (KPNIH23_RS21855 and KPNIH23_RS0128405). MetaNetX MNXR28664.
- 1-isotetradecanoyl-sn-glycerol 3-phosphate (12-methyl-tridecanoyl, iso-C14) + fa1coa,Iso-C14:0 CoA Isotetradecanoyl-CoA => CoA + H+ + 1,2-diisotetradecanoyl-sn-glycerol 3-phosphate (12-methyl-tridecanoyl, iso-C14) in the cytoplasm. isotetradecanoyl-1-acylglycerol-3-phosphate O-acyltransferase (EC 2.3.1.51), encoded by WP_002916826.1 or KPNIH23_RS21720. MetaNetX MNXR28673.
- CTP + H+ + 1,2-diisotetradecanoyl-sn-glycerol 3-phosphate (12-methyl-tridecanoyl, iso-C14) => CDP-1,2-diisotetradecanoylglycerol (12-methyl-tridecanoyl, iso-C14) + Diphosphate in the cytoplasm. isotetradecanoyl-phosphatidate cytidylyltransferase (EC 2.7.7.41), encoded by KPNIH23_RS04555 or WP_002889318.1. MetaNetX MNXR80503.
- CDP-1,2-diisotetradecanoylglycerol (12-methyl-tridecanoyl, iso-C14) + Glycerol 3-phosphate => CMP + H+ + Phosphatidylglycerophosphate (12-methyltridecanoyl, iso-C14) in the cytoplasm. isotetradecanoyl-CDPdiacylglycerolsn-glycerol-3-phosphate 3-phosphatidyltransferase (EC 2.7.8.5), encoded by WP_002911537.1 or KPNIH23_RS11080. MetaNetX MNXR28718.
- H2O + Phosphatidylglycerophosphate (12-methyltridecanoyl, iso-C14) => Phosphatidylglycerol (12-methyltridecanoyl, iso-C14) + phosphate in the cytoplasm. isotetradecanoyl-Phosphatidylglycerophosphate phosphohydrolase (EC 3.1.3.27), encoded by KPNIH23_RS23720 or WP_004191729.1 or WP_002901779.1 or KPNIH23_RS14770. MetaNetX MNXR28724.
- CDP-1,2-diisotetradecanoylglycerol (12-methyl-tridecanoyl, iso-C14) + L-serine => CMP + H+ + Phosphatidylserine (12-methyl-tridecanoyl, iso-C14) in the cytoplasm. isotetradecanoyl-CDPdiacylglycerol-serine O-phosphatidyltransferase (EC 2.7.8.8), encoded by KPNIH23_RS02600. MetaNetX MNXR28685.
- H+ + Phosphatidylserine (12-methyl-tridecanoyl, iso-C14) => CO2 + Phosphatidylethanolamine (12-methyl-tridecanoyl, iso-C14) in the cytoplasm. isotetradecanoyl-phosphatidylserine decarboxylase (EC 4.1.1.65), encoded by KPNIH23_RS21260. MetaNetX MNXR28691.
- Glycerol 3-phosphate + H+ + fa3coa,Iso-C15:0 CoA Isopentadecanoyl-CoA => 1-isopentadecanoyl-sn-glycerol 3-phosphate (13-methyl-tetradecanoyl, iso-C15) + CoA in the cytoplasm. isopentadecanoyl-glycerol-3-phosphate O-acyltransferase (EC 2.3.1.15), encoded by KPNIH23_RS18585 or WP_002916866.1 or (KPNIH23_RS0128405 and KPNIH23_RS21855). MetaNetX MNXR28665.
- 1-isopentadecanoyl-sn-glycerol 3-phosphate (13-methyl-tetradecanoyl, iso-C15) + fa3coa,Iso-C15:0 CoA Isopentadecanoyl-CoA => CoA + H+ + 1,2-diisopentadecanoyl-sn-glycerol 3-phosphate (13-methyl-tetradecanoyl, iso-C15) in the cytoplasm. isopentadecanoyl-1-acylglycerol-3-phosphate O-acyltransferase (EC 2.3.1.51), encoded by KPNIH23_RS21720 or WP_002916826.1. MetaNetX MNXR28674.
- CTP + H+ + 1,2-diisopentadecanoyl-sn-glycerol 3-phosphate (13-methyl-tetradecanoyl, iso-C15) => CDP-1,2-diisopentadecanoylglycerol (13-methyl-tetradecanoyl, iso-C15) + Diphosphate in the cytoplasm. isopentadecanoyl-phosphatidate cytidylyltransferase (EC 2.7.7.41), encoded by WP_002889318.1 or KPNIH23_RS04555. MetaNetX MNXR80504.
- CDP-1,2-diisopentadecanoylglycerol (13-methyl-tetradecanoyl, iso-C15) + Glycerol 3-phosphate => CMP + H+ + Phosphatidylglycerophosphate (13-methyltetradecanoyl, iso-C15) in the cytoplasm. isopentadecanoyl-CDPdiacylglycerolsn-glycerol-3-phosphate 3-phosphatidyltransferase (EC 2.7.8.5), encoded by WP_002911537.1 or KPNIH23_RS11080. MetaNetX MNXR28719.
- H2O + Phosphatidylglycerophosphate (13-methyltetradecanoyl, iso-C15) => Phosphatidylglycerol (13-methyltetradecanoyl, iso-C15) + phosphate in the cytoplasm. isopentadecanoyl-Phosphatidylglycerophosphate phosphohydrolase (EC 3.1.3.27), encoded by WP_004191729.1 or KPNIH23_RS23720 or WP_002901779.1 or KPNIH23_RS14770. MetaNetX MNXR28725.
- CDP-1,2-diisopentadecanoylglycerol (13-methyl-tetradecanoyl, iso-C15) + L-serine => CMP + H+ + Phosphatidylserine (13-methyl-tetradecanoyl, iso-C15) in the cytoplasm. isopentadecanoyl-CDPdiacylglycerol-serine O-phosphatidyltransferase (EC 2.7.8.8), encoded by KPNIH23_RS02600. MetaNetX MNXR28686.
- H+ + Phosphatidylserine (13-methyl-tetradecanoyl, iso-C15) => CO2 + Phosphatidylethanolamine (13-methyl-tetradecanoyl, iso-C15) in the cytoplasm. isopentadecanoyl-phosphatidylserine decarboxylase (EC 4.1.1.65), encoded by KPNIH23_RS21260. MetaNetX MNXR28692.
- Glycerol 3-phosphate + H+ + fa6coa,Iso-C16:0 CoA Isohexadecanoyl-CoA => 1-isohexadecanoyl-sn-glycerol 3-phosphate (14-methyl-pentadecanoyl, iso-C16) + CoA in the cytoplasm. isohexadecanoyl-glycerol-3-phosphate O-acyltransferase (EC 2.3.1.15), encoded by KPNIH23_RS18585 or WP_002916866.1 or (KPNIH23_RS21855 and KPNIH23_RS0128405). MetaNetX MNXR28667.
- 1-isohexadecanoyl-sn-glycerol 3-phosphate (14-methyl-pentadecanoyl, iso-C16) + fa6coa,Iso-C16:0 CoA Isohexadecanoyl-CoA => CoA + H+ + 1,2-diisohexadecanoyl-sn-glycerol 3-phosphate (14-methyl-pentadecanoyl, iso-C16) in the cytoplasm. isohexadecanoyl-1-acylglycerol-3-phosphate O-acyltransferase (EC 2.3.1.51), encoded by KPNIH23_RS21720 or WP_002916826.1. MetaNetX MNXR28676.
- CTP + H+ + 1,2-diisohexadecanoyl-sn-glycerol 3-phosphate (14-methyl-pentadecanoyl, iso-C16) => CDP-1,2-diisohexadecanoylglycerol (14-methyl-pentadecanoyl, iso-C16) + Diphosphate in the cytoplasm. isohexadecanoyl-phosphatidate cytidylyltransferase (EC 2.7.7.41), encoded by WP_002889318.1 or KPNIH23_RS04555. MetaNetX MNXR80506.
- CDP-1,2-diisohexadecanoylglycerol (14-methyl-pentadecanoyl, iso-C16) + Glycerol 3-phosphate => CMP + H+ + Phosphatidylglycerophosphate (14-methylpentadecanoyl, iso-C16) in the cytoplasm. isohexadecanoyl-CDPdiacylglycerolsn-glycerol-3-phosphate 3-phosphatidyltransferase (EC 2.7.8.5), encoded by KPNIH23_RS11080 or WP_002911537.1. MetaNetX MNXR28721.
- H2O + Phosphatidylglycerophosphate (14-methylpentadecanoyl, iso-C16) => Phosphatidylglycerol (14-methylpentadecanoyl, iso-C16) + phosphate in the cytoplasm. isohexadecanoyl-Phosphatidylglycerophosphate phosphohydrolase (EC 3.1.3.27), encoded by KPNIH23_RS23720 or WP_004191729.1 or WP_002901779.1 or KPNIH23_RS14770. MetaNetX MNXR28727.
- CDP-1,2-diisohexadecanoylglycerol (14-methyl-pentadecanoyl, iso-C16) + L-serine => CMP + H+ + Phosphatidylserine (14-methyl-pentadecanoyl, iso-C16) in the cytoplasm. isohexadecanoyl-CDPdiacylglycerol-serine O-phosphatidyltransferase (EC 2.7.8.8), encoded by KPNIH23_RS02600. MetaNetX MNXR28688.
- H+ + Phosphatidylserine (14-methyl-pentadecanoyl, iso-C16) => CO2 + Phosphatidylethanolamine (14-methyl-pentadecanoyl, iso-C16) in the cytoplasm. isohexadecanoyl-phosphatidylserine decarboxylase (EC 4.1.1.65), encoded by KPNIH23_RS21260. MetaNetX MNXR28694.
- Glycerol 3-phosphate + fa11coa, Iso-C17:0 CoA Isoheptadecanoyl-CoA => 1-isoheptadecanoyl-sn-glycerol 3-phosphate (15-methyl-hexadecanoyl, iso-C17) + CoA in the cytoplasm. isoheptadecanoyl-glycerol-3-phosphate O-acyltransferase (EC 2.3.1.15), encoded by KPNIH23_RS18585 or WP_002916866.1 or (KPNIH23_RS0128405 and KPNIH23_RS21855). MetaNetX MNXR28662.
- 1-isoheptadecanoyl-sn-glycerol 3-phosphate (15-methyl-hexadecanoyl, iso-C17) + fa11coa, Iso-C17:0 CoA Isoheptadecanoyl-CoA => CoA + 1,2-diisoheptadecanoyl-sn-glycerol 3-phosphate (15-methyl-hexadecanoyl, iso-C17) in the cytoplasm. isoheptadecanoyl-1-acylglycerol-3-phosphate O-acyltransferase (EC 2.3.1.51), encoded by KPNIH23_RS21720 or WP_002916826.1. MetaNetX MNXR28672.
- CTP + H+ + 1,2-diisoheptadecanoyl-sn-glycerol 3-phosphate (15-methyl-hexadecanoyl, iso-C17) => CDP-1,2-diisoheptadecanoylglycerol (15-methyl-hexadecanoyl, iso-C17) + Diphosphate in the cytoplasm. isoheptadecanoyl-phosphatidate cytidylyltransferase (EC 2.7.7.41), encoded by WP_002889318.1 or KPNIH23_RS04555. MetaNetX MNXR80501.
- CDP-1,2-diisoheptadecanoylglycerol (15-methyl-hexadecanoyl, iso-C17) + Glycerol 3-phosphate => CMP + H+ + Phosphatidylglycerophosphate (15-methyl-hexadecanoyl, iso-C17) in the cytoplasm. isoheptadecanoyl-CDPdiacylglycerolsn-glycerol-3-phosphate 3-phosphatidyltransferase (EC 2.7.8.5), encoded by WP_002911537.1 or KPNIH23_RS11080. MetaNetX MNXR28716.
- H2O + Phosphatidylglycerophosphate (15-methyl-hexadecanoyl, iso-C17) => Phosphatidylglycerol (15-methyl-hexadecanoyl, iso-C17) + phosphate in the cytoplasm. isoheptadecanoyl-Phosphatidylglycerophosphate phosphohydrolase (EC 3.1.3.27), encoded by WP_004191729.1 or KPNIH23_RS23720 or KPNIH23_RS14770 or WP_002901779.1. MetaNetX MNXR28722.
- CDP-1,2-diisoheptadecanoylglycerol (15-methyl-hexadecanoyl, iso-C17) + L-serine => CMP + H+ + Phosphatidylserine (15-methyl-hexadecanoyl, iso-C17) in the cytoplasm. isoheptadecanoyl-CDPdiacylglycerol-serine O-phosphatidyltransferase (EC 2.7.8.8), encoded by KPNIH23_RS02600. MetaNetX MNXR28683.
- H+ + Phosphatidylserine (15-methyl-hexadecanoyl, iso-C17) => CO2 + Phosphatidylethanolamine (15-methyl-hexadecanoyl, iso-C17) in the cytoplasm. isoheptadecanoyl-phosphatidylserine decarboxylase (EC 4.1.1.65), encoded by KPNIH23_RS21260. MetaNetX MNXR28689.
- Glycerol 3-phosphate + NADP+ => Dihydroxyacetone phosphate + H+ + NADPH in the cytoplasm. glycerol-3-phosphate dehydrogenase (NADP) (EC 1.1.1.94), encoded by KPNIH23_RS19965 or KPNIH23_RS19965. Rhea 11099; KEGG R00844; MetaNetX MNXR99877.
- Glycerol 3-phosphate + Ubiquinone-8 => Dihydroxyacetone phosphate + Ubiquinol-8 in the cytoplasm. glycerol-3-phosphate dehydrogenase (ubiquinone-8) (EC 1.1.99.5), encoded by WP_002920554.1. MetaNetX MNXR69074.
- Glycerol 3-phosphate + Menaquinone 8 => Dihydroxyacetone phosphate + Menaquinol 8 in the cytoplasm. glycerol-3-phosphate dehydrogenase (menaquinone-8) (EC 1.1.99.5), encoded by KPNIH23_RS22315 or ((KPNIH23_RS27335 or WP_004151111.1) and KPNIH23_RS27330). MetaNetX MNXR26706.
- 2-Demethylmenaquinone 8 + Glycerol 3-phosphate => 2-Demethylmenaquinol 8 + Dihydroxyacetone phosphate in the cytoplasm. glycerol-3-phosphate dehydrogenase (demethylmenaquinone-8) (EC 1.1.99.5), encoded by KPNIH23_RS22315 or ((KPNIH23_RS27335 or WP_004151111.1) and KPNIH23_RS27330). MetaNetX MNXR69075.
- FAD + Glycerol 3-phosphate => Dihydroxyacetone phosphate + FADH2 in the cytoplasm. glycerol 3 phosphate dehydrogenase FAD irreversible, encoded by WP_004151111.1 or KPNIH23_RS27335 or KPNIH23_RS22315 or KPNIH23_RS27330 or WP_002920554.1.
- CDP-1,2-ditetradecanoylglycerol + L-serine => CMP + H+ + phosphatidylserine (ditetradecanoyl, n-C14:0) in the cytoplasm. Phosphatidylserine syntase (n-C14:0) (EC 2.7.8.8), encoded by KPNIH23_RS02600. MetaNetX MNXR69813.
- H+ + phosphatidylserine (ditetradecanoyl, n-C14:0) => CO2 + phosphatidylethanolamine (ditetradecanoyl, n-C14:0) in the cytoplasm. Phosphatidylserine decarboxylase (n-C14:0) (EC 4.1.1.65), encoded by KPNIH23_RS21260. MetaNetX MNXR69802.
- N-Acyl-L-amino acid + H2O <=> R total + H+ + L-2-Amino acid in the cytoplasm. N-Acyl-L-amino-acid amidohydrolase, encoded by WP_002913766.1.
- ATP + CoA + Pimelate => AMP + Pimeloyl-CoA + Diphosphate in the cytoplasm. 6-carboxyhexanoate-CoA ligase (EC 6.2.1.14), no gene assigned. MetaNetX MNXR1141.
- choline phosphate(1-) + CTP + H+ => CDPcholine + Diphosphate in the cytoplasm. Choline Phosphate Cytididyltransferase (EC 2.7.7.15), encoded by WP_071526609.1. Rhea 19000; KEGG R01890; MetaNetX MNXR96686.
- 1-alkyl 2-acylglycerol + CDPcholine <=> 1-alkyl 2-acylglycerol 3-phosphocholine + CMP + H2O + H+ in the cytoplasm. 1-Alkyl-2-acylglycerol: choline phosphotransferase, encoded by WP_004152903.1.
- 1-Alkyl-2-acetyl-sn-glycerol + CDPcholine <=> 2-Acetyl-1-alkyl-sn-glycero-3-phosphocholine + CMP + H+ in the cytoplasm. CDP-choline:1-alkyl-2-acetylglycerol cholinephosphotransferase, encoded by WP_004152903.1.
- CTP + H+ + N-Trimethyl-2-aminoethylphosphonate => CMP-N-trimethyl-2-aminoethylphosphonate + Diphosphate in the cytoplasm. Choline-Phosphate Cytidylyltransferase (EC 2.7.7.15), encoded by WP_071526609.1.
- 1,2-Diacyl-sn-glycerol (didodecanoyl, n-C12:0) + ATP => ADP + H+ + 1,2-didodecanoyl-sn-glycerol 3-phosphate in the cytoplasm. diacylglycerol kinase (n-C12:0) (EC 2.7.1.107), encoded by WP_002884819.1 or KPNIH23_RS18590. MetaNetX MNXR94179.
- 1,2-Diacyl-sn-glycerol (ditetradecanoyl, n-C14:0) + ATP => ADP + H+ + 1,2-ditetradecanoyl-sn-glycerol 3-phosphate in the cytoplasm. diacylglycerol kinase (n-C14:0) (EC 2.7.1.107), encoded by WP_002884819.1 or KPNIH23_RS18590. MetaNetX MNXR94180.
- 1,2-Diacyl-sn-glycerol (ditetradec-7-enoyl, n-C14:1) + ATP => ADP + H+ + 1,2-ditetradec-7-enoyl-sn-glycerol 3-phosphate in the cytoplasm. diacylglycerol kinase (n-C14:1) (EC 2.7.1.107), encoded by KPNIH23_RS18590 or WP_002884819.1. MetaNetX MNXR94181.
- 1,2-Diacyl-sn-glycerol (dihexadecanoyl, n-C16:0) + ATP => ADP + H+ + 1,2-dihexadecanoyl-sn-glycerol 3-phosphate in the cytoplasm. diacylglycerol kinase (n-C16:0) (EC 2.7.1.107), encoded by WP_002884819.1 or KPNIH23_RS18590. MetaNetX MNXR82117.
- 1,2-Diacyl-sn-glycerol (dihexadec-9-enoyl, n-C16:1) + ATP => ADP + H+ + 1,2-dihexadec-9-enoyl-sn-glycerol 3-phosphate in the cytoplasm. diacylglycerol kinase (n-C16:1) (EC 2.7.1.107), encoded by WP_002884819.1 or KPNIH23_RS18590. MetaNetX MNXR94182.
- 1,2-Diacyl-sn-glycerol (dioctadecanoyl, n-C18:0) + ATP => ADP + H+ + 1,2-dioctadecanoyl-sn-glycerol 3-phosphate in the cytoplasm. diacylglycerol kinase (n-C18:0) (EC 2.7.1.107), encoded by WP_002884819.1 or KPNIH23_RS18590. MetaNetX MNXR94183.
- 1,2-Diacyl-sn-glycerol (dioctadec-11-enoyl, n-C18:1) + ATP => ADP + H+ + 1,2-dioctadec-11-enoyl-sn-glycerol 3-phosphate in the cytoplasm. diacylglycerol kinase (n-C18:1) (EC 2.7.1.107), encoded by KPNIH23_RS18590 or WP_002884819.1. MetaNetX MNXR94184.
- (2-Aminoethyl)phosphonate + CTP + H+ => CMP-2-aminoethylphosphonate + Diphosphate in the cytoplasm. Ethanolamine-Phosphate Cytidylyltransferase (EC 2.7.7.14), encoded by KPNIH23_RS21135.
- sn-Glycero-3-phosphocholine + H2O => Choline + Glycerol 3-phosphate + H+ in the cytoplasm. Glycerophosphodiester Phosphodiesterase (Glycerophosphocholine) (EC 3.1.4.2, 3.1.4.46), encoded by WP_002920785.1 or WP_002889724.1 or KPNIH23_RS18210 or KPNIH23_RS25610 or WP_002913018.1 or KPNIH23_RS27320. Rhea 16064; KEGG R01030; MetaNetX MNXR100410.
- Choline + NADP+ <=> betaine aldehyde + H+ + NADPH in the cytoplasm. Choline dehydrogenase (NADP), encoded by WP_002901714.1 or KPNIH23_RS19005 or WP_004173351.1 or KPNIH23_RS24660 or WP_004151585.1 or WP_004151427.1 or KPNIH23_RS15675 or WP_002886990.1 or KPNIH23_RS25135 or KPNIH23_RS03580 or WP_002901258.1 or KPNIH23_RS25315 or WP_004151164.1 or WP_004173730.1 or WP_002904422.1 or KPNIH23_RS04880.
- cholesterol + Phosphatidylcholine => lysophosphatidylcholine + cholesterol ester in the cytoplasm. Phosphatidylcholine:Sterol O-Acyltransferase (EC 2.3.1.43), encoded by KPNIH23_RS02860 or WP_004151700.1. Rhea 21207; KEGG R02114.
- 2-Acyl-Sn-Glycero-3-Phosphocholine <=> lysophosphatidylcholine in the cytoplasm. Lysolecithin 2,3-acylmutase, encoded by WP_002918370.1 or KPNIH23_RS23330.
- 1,2-Dianteisoheptadecanoyl-sn-glycerol + ATP => ADP + H+ + 1,2-dianteisoheptadecanoyl-sn-glycerol 3-phosphate (14-methyl-hexadecanoyl, anteiso-C17) in the cytoplasm. anteisoheptadecanoyl-Diacylglycerol kinase (EC 2.7.1.107), encoded by WP_002884819.1 or KPNIH23_RS18590. MetaNetX MNXR28711.
- 1,2-Dianteisopentadecanoyl-sn-glycerol + ATP => ADP + H+ + 1,2-dianteisopentadecanoyl-sn-glycerol 3-phosphate (12-methyl-tetradecanoyl, anteiso-C15) in the cytoplasm. anteisopentadecanoyl-Diacylglycerol kinase (EC 2.7.1.107), encoded by KPNIH23_RS18590 or WP_002884819.1. MetaNetX MNXR28714.
- 1,2-Diisoheptadecanoyl-sn-glycerol + ATP => ADP + H+ + 1,2-diisoheptadecanoyl-sn-glycerol 3-phosphate (15-methyl-hexadecanoyl, iso-C17) in the cytoplasm. isoheptadecanoyl-Diacylglycerol kinase (EC 2.7.1.107), encoded by KPNIH23_RS18590 or WP_002884819.1. MetaNetX MNXR28710.
- 1,2-Diisohexadecanoyl-sn-glycerol + ATP => ADP + H+ + 1,2-diisohexadecanoyl-sn-glycerol 3-phosphate (14-methyl-pentadecanoyl, iso-C16) in the cytoplasm. isohexadecanoyl-Diacylglycerol kinase (EC 2.7.1.107), encoded by WP_002884819.1 or KPNIH23_RS18590. MetaNetX MNXR28715.
- 1,2-Diisopentadecanoyl-sn-glycerol + ATP => ADP + H+ + 1,2-diisopentadecanoyl-sn-glycerol 3-phosphate (13-methyl-tetradecanoyl, iso-C15) in the cytoplasm. isopentadecanoyl-Diacylglycerol kinase (EC 2.7.1.107), encoded by WP_002884819.1 or KPNIH23_RS18590. MetaNetX MNXR28713.
- 1,2-Diisotetradecanoyl-sn-glycerol + ATP => ADP + H+ + 1,2-diisotetradecanoyl-sn-glycerol 3-phosphate (12-methyl-tridecanoyl, iso-C14) in the cytoplasm. isotetradecanoyl-Diacylglycerol kinase (EC 2.7.1.107), encoded by KPNIH23_RS18590 or WP_002884819.1. MetaNetX MNXR28712.
- 1-Acyl-sn-glycero-3-phosphoethanolamine (n-C12:0) + H2O => laurate + sn-Glycero-3-phosphoethanolamine + H+ in the cytoplasm. Lysophospholipase L1 (2-acylglycerophosphoethanolamine, n-C12:0) (EC 3.1.1.5), encoded by KPNIH23_RS07145 or WP_002883412.1. MetaNetX MNXR94194.
- sn-Glycero-3-phosphoethanolamine + H2O => Ethanolamine + Glycerol 3-phosphate + H+ in the cytoplasm. Glycerophosphodiester phosphodiesterase (Glycerophosphoethanolamine) (EC 3.1.4.46), encoded by KPNIH23_RS18210 or KPNIH23_RS25610 or WP_002889724.1 or WP_002913018.1 or WP_002920785.1 or KPNIH23_RS27320. MetaNetX MNXR2803.
- 1-Acyl-sn-glycero-3-phosphoethanolamine (n-C14:0) + H2O => sn-Glycero-3-phosphoethanolamine + H+ + tetradecanoate (n-C14:0) in the cytoplasm. Lysophospholipase L1 (2-acylglycerophosphoethanolamine, n-C14:0) (EC 3.1.1.5), encoded by WP_002883412.1 or KPNIH23_RS07145. MetaNetX MNXR3277.
- 1-Acyl-sn-glycero-3-phosphoethanolamine (n-C14:1) + H2O => sn-Glycero-3-phosphoethanolamine + H+ + tetradecenoate (n-C14:1) in the cytoplasm. Lysophospholipase L1 (2-acylglycerophosphoethanolamine, n-C14:1) (EC 3.1.1.5), encoded by KPNIH23_RS07145 or WP_002883412.1. MetaNetX MNXR94195.
- 1-Acyl-sn-glycero-3-phosphoethanolamine (n-C16:0) + H2O => sn-Glycero-3-phosphoethanolamine + H+ + Hexadecanoate (n-C16:0) in the cytoplasm. Lysophospholipase L1 (2-acylglycerophosphoethanolamine, n-C16:0) (EC 3.1.1.5), encoded by KPNIH23_RS07145 or WP_002883412.1. MetaNetX MNXR3279.
- 1-Acyl-sn-glycero-3-phosphoethanolamine (n-C16:1) + H2O => sn-Glycero-3-phosphoethanolamine + H+ + Hexadecenoate (n-C16:1) in the cytoplasm. Lysophospholipase L1 (2-acylglycerophosphoethanolamine, n-C16:1) (EC 3.1.1.5), encoded by KPNIH23_RS07145 or WP_002883412.1. MetaNetX MNXR94196.
- 1-Acyl-sn-glycero-3-phosphoethanolamine (n-C18:0) + H2O => sn-Glycero-3-phosphoethanolamine + H+ + octadecanoate (n-C18:0) in the cytoplasm. Lysophospholipase L1 (2-acylglycerophosphoethanolamine, n-C18:0) (EC 3.1.1.5), encoded by KPNIH23_RS07145 or WP_002883412.1. MetaNetX MNXR80382.
- 1-Acyl-sn-glycero-3-phosphoethanolamine (n-C18:1) + H2O => sn-Glycero-3-phosphoethanolamine + H+ + octadecenoate (n-C18:1) in the cytoplasm. Lysophospholipase L1 (2-acylglycerophosphoethanolamine, n-C18:1) (EC 3.1.1.5), encoded by WP_002883412.1 or KPNIH23_RS07145. MetaNetX MNXR80383.
- 1-Acyl-sn-glycero-3-phosphoglycerol (n-C12:0) + H2O => laurate + Glycerophosphoglycerol + H+ in the cytoplasm. Lysophospholipase L1 (2-acylglycerophosphoglycerol, n-C12:0) (EC 3.1.1.5), encoded by KPNIH23_RS07145 or WP_002883412.1. MetaNetX MNXR94197.
- Glycerophosphoglycerol + H2O => Glycerol 3-phosphate + Glycerol + H+ in the cytoplasm. Glycerophosphodiester phosphodiesterase (Glycerophosphoglycerol) (EC 3.1.4.46), encoded by WP_002920785.1 or WP_002913018.1 or WP_002889724.1 or KPNIH23_RS25610 or KPNIH23_RS18210 or KPNIH23_RS27320. MetaNetX MNXR69183.
- 1-Acyl-sn-glycero-3-phosphoglycerol (n-C14:0) + H2O => Glycerophosphoglycerol + H+ + tetradecanoate (n-C14:0) in the cytoplasm. Lysophospholipase L1 (2-acylglycerophosphoglycerol, n-C14:0) (EC 3.1.1.5), encoded by WP_002883412.1 or KPNIH23_RS07145. MetaNetX MNXR94198.
- 1-Acyl-sn-glycero-3-phosphoglycerol (n-C14:1) + H2O => Glycerophosphoglycerol + H+ + tetradecenoate (n-C14:1) in the cytoplasm. Lysophospholipase L1 (2-acylglycerophosphoglycerol, n-C14:1) (EC 3.1.1.5), encoded by WP_002883412.1 or KPNIH23_RS07145. MetaNetX MNXR94199.
- 1-Acyl-sn-glycero-3-phosphoglycerol (n-C16:0) + H2O => Glycerophosphoglycerol + H+ + Hexadecanoate (n-C16:0) in the cytoplasm. Lysophospholipase L1 (2-acylglycerophosphoglycerol, n-C16:0) (EC 3.1.1.5), encoded by KPNIH23_RS07145 or WP_002883412.1. MetaNetX MNXR94200.
- 1-Acyl-sn-glycero-3-phosphoglycerol (n-C16:1) + H2O => Glycerophosphoglycerol + H+ + Hexadecenoate (n-C16:1) in the cytoplasm. Lysophospholipase L1 (2-acylglycerophosphoglycerol, n-C16:1) (EC 3.1.1.5), encoded by KPNIH23_RS07145 or WP_002883412.1. MetaNetX MNXR94201.
- 1-Acyl-sn-glycero-3-phosphoglycerol (n-C18:0) + H2O => Glycerophosphoglycerol + H+ + octadecanoate (n-C18:0) in the cytoplasm. Lysophospholipase L1 (2-acylglycerophosphoglycerol, n-C18:0) (EC 3.1.1.5), encoded by KPNIH23_RS07145 or WP_002883412.1. MetaNetX MNXR94202.
- 1-Acyl-sn-glycero-3-phosphoglycerol (n-C18:1) + H2O => Glycerophosphoglycerol + H+ + octadecenoate (n-C18:1) in the cytoplasm. Lysophospholipase L1 (2-acylglycerophosphoglycerol, n-C18:1) (EC 3.1.1.5), encoded by WP_002883412.1 or KPNIH23_RS07145. MetaNetX MNXR69346.
- 2-dodecanoyl-sn-glycerol 3-phosphate + H2O => laurate + Glycerol 3-phosphate + 2 H+ in the cytoplasm. Lysophospholipase L2 (2-acylglycerophosphotidate, n-C12:0) (EC 3.1.1.5), encoded by KPNIH23_RS07145 or WP_002883412.1. MetaNetX MNXR69347.
- 2-tetradecanoyl-sn-glycerol 3-phosphate + H2O => Glycerol 3-phosphate + 2 H+ + tetradecanoate (n-C14:0) in the cytoplasm. Lysophospholipase L2 (2-acylglycerophosphotidate, n-C14:0) (EC 3.1.1.5), encoded by KPNIH23_RS07145 or WP_002883412.1. MetaNetX MNXR69348.
- 2-tetradec-7-enoyl-sn-glycerol 3-phosphate + H2O => Glycerol 3-phosphate + 2 H+ + tetradecenoate (n-C14:1) in the cytoplasm. Lysophospholipase L2 (2-acylglycerophosphotidate, n-C14:1) (EC 3.1.1.5), encoded by KPNIH23_RS07145 or WP_002883412.1. MetaNetX MNXR69349.
- 2-hexadecanoyl-sn-glycerol 3-phosphate + H2O => Glycerol 3-phosphate + 2 H+ + Hexadecanoate (n-C16:0) in the cytoplasm. Lysophospholipase L2 (2-acylglycerophosphotidate, n-C16:0) (EC 3.1.1.5), encoded by KPNIH23_RS07145 or WP_002883412.1. MetaNetX MNXR83224.
- 2-hexadec-9-enoyl-sn-glycerol 3-phosphate + H2O => Glycerol 3-phosphate + 2 H+ + Hexadecenoate (n-C16:1) in the cytoplasm. Lysophospholipase L2 (2-acylglycerophosphotidate, n-C16:1) (EC 3.1.1.5), encoded by KPNIH23_RS07145 or WP_002883412.1. MetaNetX MNXR80385.
- 2-octadecanoyl-sn-glycerol 3-phosphate + H2O => Glycerol 3-phosphate + 2 H+ + octadecanoate (n-C18:0) in the cytoplasm. Lysophospholipase L2 (2-acylglycerophosphotidate, n-C18:0) (EC 3.1.1.5), encoded by WP_002883412.1 or KPNIH23_RS07145. MetaNetX MNXR83225.
- 2-octadec-11-enoyl-sn-glycerol 3-phosphate + H2O => Glycerol 3-phosphate + 2 H+ + octadecenoate (n-C18:1) in the cytoplasm. Lysophospholipase L2 (2-acylglycerophosphotidate, n-C18:1) (EC 3.1.1.5), encoded by KPNIH23_RS07145 or WP_002883412.1. MetaNetX MNXR69352.
- 2-Acyl-sn-glycero-3-phosphoethanolamine (n-C12:0) + H2O => laurate + sn-Glycero-3-phosphoethanolamine + H+ in the cytoplasm. Lysophospholipase L2 (2-acylglycerophosphoethanolamine, n-C12:0) (EC 3.1.1.5), encoded by KPNIH23_RS07145 or WP_002883412.1. MetaNetX MNXR94217.
- 2-Acyl-sn-glycero-3-phosphoethanolamine (n-C14:0) + H2O => sn-Glycero-3-phosphoethanolamine + H+ + tetradecanoate (n-C14:0) in the cytoplasm. Lysophospholipase L2 (2-acylglycerophosphoethanolamine, n-C14:0) (EC 3.1.1.5), encoded by WP_002883412.1 or KPNIH23_RS07145. MetaNetX MNXR3312.
- 2-Acyl-sn-glycero-3-phosphoethanolamine (n-C14:1) + H2O => sn-Glycero-3-phosphoethanolamine + H+ + tetradecenoate (n-C14:1) in the cytoplasm. Lysophospholipase L2 (2-acylglycerophosphoethanolamine, n-C14:1) (EC 3.1.1.5), encoded by KPNIH23_RS07145 or WP_002883412.1. MetaNetX MNXR94218.
- 2-Acyl-sn-glycero-3-phosphoethanolamine (n-C16:0) + H2O => sn-Glycero-3-phosphoethanolamine + H+ + Hexadecanoate (n-C16:0) in the cytoplasm. Lysophospholipase L2 (2-acylglycerophosphoethanolamine, n-C16:0) (EC 3.1.1.5), encoded by KPNIH23_RS07145 or WP_002883412.1. MetaNetX MNXR69370.
- 2-Acyl-sn-glycero-3-phosphoethanolamine (n-C16:1) + H2O => sn-Glycero-3-phosphoethanolamine + H+ + Hexadecenoate (n-C16:1) in the cytoplasm. Lysophospholipase L2 (2-acylglycerophosphoethanolamine, n-C16:1) (EC 3.1.1.5), encoded by KPNIH23_RS07145 or WP_002883412.1. MetaNetX MNXR94219.
- 2-Acyl-sn-glycero-3-phosphoethanolamine (n-C18:0) + H2O => sn-Glycero-3-phosphoethanolamine + H+ + octadecanoate (n-C18:0) in the cytoplasm. Lysophospholipase L2 (2-acylglycerophosphoethanolamine, n-C18:0) (EC 3.1.1.5), encoded by KPNIH23_RS07145 or WP_002883412.1. MetaNetX MNXR69371.
- 2-Acyl-sn-glycero-3-phosphoethanolamine (n-C18:1) + H2O => sn-Glycero-3-phosphoethanolamine + H+ + octadecenoate (n-C18:1) in the cytoplasm. Lysophospholipase L2 (2-acylglycerophosphoethanolamine, n-C18:1) (EC 3.1.1.5), encoded by KPNIH23_RS07145 or WP_002883412.1. MetaNetX MNXR94220.
- 2-Acyl-sn-glycero-3-phosphoglycerol (n-C12:0) + H2O => laurate + Glycerophosphoglycerol + H+ in the cytoplasm. Lysophospholipase L2 (2-acylglycerophosphoglycerol, n-C12:0) (EC 3.1.1.5), encoded by KPNIH23_RS07145 or WP_002883412.1. MetaNetX MNXR94221.
- 2-Acyl-sn-glycero-3-phosphoglycerol (n-C14:0) + H2O => Glycerophosphoglycerol + H+ + tetradecanoate (n-C14:0) in the cytoplasm. Lysophospholipase L2 (2-acylglycerophosphoglycerol, n-C14:0) (EC 3.1.1.5), encoded by KPNIH23_RS07145 or WP_002883412.1. MetaNetX MNXR94222.
- 2-Acyl-sn-glycero-3-phosphoglycerol (n-C14:1) + H2O => Glycerophosphoglycerol + H+ + tetradecenoate (n-C14:1) in the cytoplasm. Lysophospholipase L2 (2-acylglycerophosphoglycerol, n-C14:1) (EC 3.1.1.5), encoded by WP_002883412.1 or KPNIH23_RS07145. MetaNetX MNXR94223.
- 2-Acyl-sn-glycero-3-phosphoglycerol (n-C16:0) + H2O => Glycerophosphoglycerol + H+ + Hexadecanoate (n-C16:0) in the cytoplasm. Lysophospholipase L2 (2-acylglycerophosphoglycerol, n-C16:0) (EC 3.1.1.5), encoded by WP_002883412.1 or KPNIH23_RS07145. MetaNetX MNXR94224.
- 2-Acyl-sn-glycero-3-phosphoglycerol (n-C16:1) + H2O => Glycerophosphoglycerol + H+ + Hexadecenoate (n-C16:1) in the cytoplasm. Lysophospholipase L2 (2-acylglycerophosphoglycerol, n-C16:1) (EC 3.1.1.5), encoded by KPNIH23_RS07145 or WP_002883412.1. MetaNetX MNXR94225.
- 2-Acyl-sn-glycero-3-phosphoglycerol (n-C18:0) + H2O => Glycerophosphoglycerol + H+ + octadecanoate (n-C18:0) in the cytoplasm. Lysophospholipase L2 (2-acylglycerophosphoglycerol, n-C18:0) (EC 3.1.1.5), encoded by WP_002883412.1 or KPNIH23_RS07145. MetaNetX MNXR94226.
- 2-Acyl-sn-glycero-3-phosphoglycerol (n-C18:1) + H2O => Glycerophosphoglycerol + H+ + octadecenoate (n-C18:1) in the cytoplasm. Lysophospholipase L2 (2-acylglycerophosphoglycerol, n-C18:1) (EC 3.1.1.5), encoded by WP_002883412.1 or KPNIH23_RS07145. MetaNetX MNXR94227.
- H2O + Serine phosphoethanolamine <=> O-phosphonatoethanaminium(1-) + H+ + L-serine in the cytoplasm. Serine-phosphoethanolamine ethanolaminephosphohydrolase, encoded by KPNIH23_RS21770 or KPNIH23_RS04895.
- CTP + O-phosphonatoethanaminium(1-) + H+ => CDP-ethanolamine(1-) + Diphosphate in the cytoplasm. Phosphoethanolamine Cytidyltransferase (EC 2.7.7.14), encoded by KPNIH23_RS21135. Rhea 24595; KEGG R02038; MetaNetX MNXR102498.
- 1-alkyl 2-acylglycerol + CDP-ethanolamine(1-) + H+ => 1-alkyl 2-acylglycerol 3-phosphoethanolamine + CMP + H2O in the cytoplasm. Alkyl Acylglycerol Phosphoethanolamine Transferase, encoded by WP_002888562.1 or KPNIH23_RS10530.
- S-Adenosyl-L-methionine + O-phosphonatoethanaminium(1-) <=> N-methylethanolaminium phosphate(1-) + S-Adenosyl-L-homocysteine + H+ in the cytoplasm. S-Adenosyl-L-Methionine:Ethanolamine-Phosphate N-Methyltransferase (EC 2.1.1.103), encoded by WP_004150429.1. KEGG R02037; MetaNetX MNXR105345.
- N-methylethanolaminium phosphate(1-) + CTP + H+ <=> CDP-N-methylethanolamine + Diphosphate in the cytoplasm. CTP:N-methylethanolamine-phosphate cytidylyltransferase, encoded by KPNIH23_RS25845 or WP_004151063.1.

Subsystem: Glycerophospholipid metabolism